CDP-diacylglycerol biosynthesis III in an organism or community that the file does not name
Subsystem of output_pathwaytools_LF82 (PaulineGHG/aucomana), a genome-scale metabolic model of an organism or community that the file does not name. It holds 3 reactions and 3 genes.

- an acyl-[acyl-carrier protein] + a 1-acyl-sn-glycerol 3-phosphate → a 1,2-diacyl-sn-glycerol 3-phosphate + a soluble [acyl-carrier protein] in the cytosol. 1-acyl-sn-glycerol-3-phosphate acyltransferase, encoded by LF82_1672.
- H+ + CTP + a 1,2-diacyl-sn-glycerol 3-phosphate → a CDP-diacylglycerol + diphosphate in the cytosol. Phosphatidate cytidylyltransferase, encoded by LF82_0284.
- glycerone phosphate + NAD(P)H + H+ → sn-glycerol 3-phosphate + NAD(P)+ in the cytosol. glycerol-3-phosphate dehydrogenase [Nad(P)+], encoded by LF82_0919.

Genes: LF82_1672, LF82_0284, LF82_0919